One subsystem of SRR9205756.asm1 (Gibbons-Lab/2021_microbiome_course_data), a genome-scale metabolic model of an organism or community that the file does not name: 8 reactions and 3 genes.
The model file names no subsystems; reactions are grouped by the subsystem or pathway that their identifiers have in BiGG, VMH, KEGG or MetaCyc, so a group may be only a fragment of its pathway.

1. Carboxymycobactin secretion  to periplasm
   Carboxymycobactin T (R=8 carbon, final carbon is carboxyl group) [cytosol] + H+ [periplasm] → Carboxymycobactin T (R=8 carbon, final carbon is carboxyl group) [periplasm] + H+ [cytosol]

2. Carboxymycobactin secretion  to extracellular
   Carboxymycobactin T (R=8 carbon, final carbon is carboxyl group) [periplasm] + H+ [periplasm] → Carboxymycobactin T (R=8 carbon, final carbon is carboxyl group) [extracellular space] + H+ [cytosol]

3. Iron transport from ferric dicitrate via ABC system  periplasm
   ATP [cytosol] + Fe(III)dicitrate [periplasm] + H2O [cytosol] → ADP [cytosol] + Fe(III)dicitrate [cytosol] + H+ [cytosol] + Phosphate [cytosol]
   Genes: k141_40_59 and k141_98_14

4. Ferric dicitrate chelation
   2 Citrate + Iron (Fe3+) ⇌ Fe(III)dicitrate  (cytosol)
   Genes: none (spontaneous)

5. Ferrypioverdine  Pputida specific  Ton dependent transport
   Ferrypyoverdine P putida KT2440 specific [extracellular space] + H+ [periplasm] → Ferrypyoverdine P putida KT2440 specific [periplasm] + H+ [cytosol]

6. Ferrypyoverdine  dissociation reduction  Pputida specific
   2 Ferrypyoverdine P putida KT2440 specific + Reduced pyrroloquinoline-quinone ⇌ 2 Fe2+ + 2 H+ + Pyrroloquinoline-quinone + 2 Pyoverdine P putida specific  (periplasm)

7. Pyoverdine export system
   ATP [cytosol] + H2O [cytosol] + Pyoverdine P putida specific [periplasm] → ADP [cytosol] + H+ [cytosol] + Phosphate [cytosol] + Pyoverdine P putida specific [extracellular space]
   Genes: k141_101_340

8. Ferripyoverdine complex formation  P putida KT2440 specific
   Iron (Fe3+) + Pyoverdine P putida specific ⇌ Ferrypyoverdine P putida KT2440 specific  (extracellular space)
   Genes: none (spontaneous)

Subsystem: Iron uptake and metabolism